Pyruvate metabolism in Carboxydothermus hydrogenoformans Z-2901
Subsystem of KBase model GCF_000012865.1, a genome-scale metabolic model of Carboxydothermus hydrogenoformans Z-2901. It holds 3 reactions and 2 genes.
The model file names no subsystems; reactions are grouped by the subsystem or pathway that their identifiers have in BiGG, VMH, KEGG or MetaCyc, so a group may be only a fragment of its pathway.

reaction | equation | compartment | EC | gene rule | PMID
rxn00161_c0: (S)-Malate:NADP+ oxidoreductase(oxaloacetate-decarboxylating) | NADP + L-Malate <=> NADPH + CO2 + Pyruvate | cytosol | 1.1.1.40 | CHY_RS06365 | -
rxn00151_c0: ATP:pyruvate,phosphate phosphotransferase | ATP + Phosphate + Pyruvate <=> PPi + AMP + Phosphoenolpyruvate + 2 H+ | cytosol | 2.7.9.1 | CHY_RS02005 | -
rxn00251_c0: phosphate:oxaloacetate carboxy-lyase (adding phosphate;phosphoenolpyruvate-forming) | H2O + CO2 + Phosphoenolpyruvate => Phosphate + Oxaloacetate + H+ | cytosol | 4.1.1.31 | - | -